The Consensus Genome-Scale Metabolic Model of Yeast (hongzhonglu/digital_cell_course): Tyrosine metabolism
Organism: Saccharomyces cerevisiae S288C
10 reactions and 7 genes.

reaction | equation | compartment | EC | gene rule | PMID
r_0186: aldehyde dehydrogenase (tryptophol, NAD) | H+ + indol-3-ylacetaldehyde + NADH => NAD + tryptophol | cytoplasm | 1.1.1.-, 1.1.1.1, 1.1.1.284 | ADH5 or SFA1 or ADH1 | 12702265
r_0187: aldehyde dehydrogenase (tryptophol, NAD) | H+ + indol-3-ylacetaldehyde + NADH => NAD + tryptophol | mitochondrion | 1.1.1.1 | ADH4 or ADH3 | 12499363
r_0443: formaldehyde dehydrogenase | formaldehyde + glutathione + NAD => H+ + NADH + S-formylglutathione | cytoplasm | 1.1.1.-, 1.1.1.1, 1.1.1.284 | SFA1 | -
r_1063: tyrosine transaminase | 3-(4-hydroxyphenyl)pyruvate + L-glutamate <=> 2-oxoglutarate + L-tyrosine | cytoplasm | 2.6.1.39, 2.6.1.57 | ARO8 | 9491082, 9491083
r_1065: tyrosine transaminase | 3-(4-hydroxyphenyl)pyruvate + L-glutamate => 2-oxoglutarate + L-tyrosine | peroxisome | 2.6.1.1 | AAT2 | -
r_4368: acid phosphatase / phosphotransferase | H2O + O(4)-phospho-L-tyrosine => L-tyrosine + phosphate | cytoplasm | - | - | -
r_4485: 4-Hydroxyphenylpyruvate:oxygen oxidoreductase (hydroxylating,decarboxylating) | 3-(4-hydroxyphenyl)pyruvate + oxygen => CO2 + homogentisate | cytoplasm | 1.13.11.27 | - | -
r_4486: Homogentisate:oxygen 1,2-oxidoreductase (decyclizing) | oxygen + homogentisate => H+ + 4-maleylacetoacetate | cytoplasm | 1.13.11.5 | - | -
r_4487: 4-Maleylacetoacetate cis-trans-isomerase | 4-maleylacetoacetate => 4-fumarylacetoacetate | cytoplasm | 5.2.1.2 | - | -
r_4488: 4-fumarylacetoacetate fumarylhydrolase | H2O + 4-fumarylacetoacetate => fumarate + H+ + acetoacetate | cytoplasm | 3.7.1.2 | - | -